AGORA2 Staphylococcus aureus M1510: Phenylalanine metabolism
Organism: Staphylococcus aureus M1510
11 reactions and 11 genes.

- D-Erythrose 4-phosphate + H2O + Phosphoenolpyruvate → 2-Dehydro-3-deoxy-D-arabino-heptonate 7-phosphate + phosphate in the cytosol. 3-deoxy-D-arabino-heptulosonate 7-phosphate synthetase (EC 4.1.2.15), encoded by WWS_RS12705 and unknown genes.
- 2-Dehydro-3-deoxy-D-arabino-heptonate 7-phosphate → 3-Dehydroquinate + phosphate in the cytosol. 3-dehydroquinate synthase (EC 4.2.3.4), encoded by WWS_RS11095.
- 3-Dehydroquinate → 3-Dehydroshikimate + H2O in the cytosol. 3-dehydroquinate dehydratase, irreversible (EC 4.2.1.10), encoded by WWS_RS07995.
- 3-Dehydroshikimate + H+ + NADPH ⇌ NADP+ + Shikimate in the cytosol. shikimate dehydrogenase (EC 1.1.1.25), encoded by WWS_RS12025.
- ATP + Shikimate → ADP + H+ + Shikimate 5-phosphate in the cytosol. shikimate kinase (EC 2.7.1.71), encoded by 1169277.3.1527_1.peg.
- Phosphoenolpyruvate + Shikimate 5-phosphate ⇌ 5-O-(1-Carboxyvinyl)-3-phosphoshikimate + phosphate in the cytosol. 3-phosphoshikimate 1-carboxyvinyltransferase (EC 2.5.1.19), encoded by 1169277.3.1389_6.peg.
- 5-O-(1-Carboxyvinyl)-3-phosphoshikimate → chorismate + phosphate in the cytosol. chorismate synthase (EC 4.2.3.5), encoded by 1169277.3.1391.peg.
- chorismate → Prephenate in the cytosol. chorismate mutase (EC 5.4.99.5), encoded by 1169277.3.1723_10.peg.
- L-Arogenate + Oxaloacetate ⇌ L-aspartate + Prephenate in the cytosol. L-arogenate:2-oxoglutarate aminotransferase (EC 2.6.1.57), encoded by 1169277.3.1922_21.peg or 1169277.3.661_17.peg.
- H+ + Prephenate → CO2 + H2O + keto-phenylpyruvate in the cytosol. prephenate dehydratase (EC 4.2.1.51), encoded by 1169277.3.1901_13.peg.
- 2-Oxoglutarate + L-phenylalanine ⇌ L-glutamate + keto-phenylpyruvate in the cytosol. Phenylalanine Transaminase (EC 2.6.1.1, 2.6.1.42, 2.6.1.5, 2.6.1.57, 2.6.1.58, 2.6.1.9), encoded by 1169277.3.1922_21.peg or 1169277.3.661_17.peg.